One subsystem of model_Lplantarum (BioSystemsUM/merlinv4_paper), a genome-scale metabolic model of Lactiplantibacillus plantarum WCFS1: 610 reactions and 468 genes (part 3 of 4).

301. S-Ribosyl-L-homocysteine <=> (S)-4,5-Dihydroxypentane-2,3-dione + L-Homocysteine, EC 4.4.1.21
   S-Ribosyl-L-homocysteine <-> L-Homocysteine + (S)-4,5-Dihydroxypentane-2,3-dione  (inside)
   Genes: lp_0774

302. S-Adenosyl-L-methionine + L-Homocysteine <=> S-Adenosyl-L-homocysteine + L-Methionine, EC 2.1.1.10
   S-Adenosyl-L-methionine + L-Homocysteine <-> L-Methionine + S-Adenosyl-L-homocysteine  (inside)
   Genes: lp_1298 or lp_1374

303. Demethylmenaquinol + S-Adenosyl-L-methionine <=> Menaquinol + S-Adenosyl-L-homocysteine, EC 2.1.1.163
   S-Adenosyl-L-methionine + Demethylmenaquinol <-> Menaquinol + S-Adenosyl-L-homocysteine  (inside)
   Genes: lp_3431

304. Menaquinone + H+ + NADH <=> Menaquinol + NAD+, EC 1.6.5.2
   Menaquinone + H+ + NADH <-> NAD+ + Menaquinol  (inside)
   Genes: lp_3236 or lp_0244 or lp_3034

305. Orthophosphate + Diphosphate + S-Adenosyl-L-methionine <=> ATP + L-Methionine + H2O, EC 2.5.1.6
   Diphosphate + S-Adenosyl-L-methionine + Orthophosphate <-> H2O + L-Methionine + ATP  (inside)
   Genes: lp_1301

306. 5-Methyltetrahydropteroyltri-L-glutamate + L-Homocysteine <=> Tetrahydropteroyltri-L-glutamate + L-Methionine, EC 2.1.1.14
   L-Homocysteine + 5-Methyltetrahydropteroyltri-L-glutamate <-> L-Methionine + Tetrahydropteroyltri-L-glutamate  (inside)
   Genes: lp_1375

307. Selenohomocysteine + 5-Methyltetrahydropteroyltri-L-glutamate <=> L-Selenomethionine + Tetrahydropteroyltri-L-glutamate, EC 2.1.1.14, 2.1.1.13
   Selenohomocysteine + 5-Methyltetrahydropteroyltri-L-glutamate <-> L-Selenomethionine + Tetrahydropteroyltri-L-glutamate  (inside)
   Genes: lp_2718 or lp_1375

308. ATP + L-Selenomethionine + tRNA(Met) <=> AMP + Diphosphate + Selenomethionyl-tRNA(Met), EC 6.1.1.10
   L-Selenomethionine + ATP + tRNA(Met) <-> Diphosphate + AMP + Selenomethionyl-tRNA(Met)  (inside)
   Genes: lp_0454

309. L-Serine + Indoleglycerol phosphate <=> L-Tryptophan + D-Glyceraldehyde 3-phosphate + H2O, EC 4.2.1.20
   Indoleglycerol phosphate + L-Serine <-> H2O + L-Tryptophan + D-Glyceraldehyde 3-phosphate  (inside)
   Genes: lp_1657 or (lp_1658 and lp_1657)

310. L-Serine + Indole <=> L-Tryptophan + H2O, EC 4.2.1.122, 4.2.1.20
   Indole + L-Serine <-> H2O + L-Tryptophan  (inside)
   Genes: lp_1658 or lp_1657

311. Indoleglycerol phosphate <=> Indole + D-Glyceraldehyde 3-phosphate, EC 4.1.2.8, 4.2.1.20
   Indoleglycerol phosphate <-> Indole + D-Glyceraldehyde 3-phosphate  (inside)
   Genes: lp_1658 or lp_1657

312. D-Glyceraldehyde 3-phosphate + Orthophosphate + NAD+ <=> 3-Phospho-D-glyceroyl phosphate + NADH + H+, EC 1.2.1.59, 1.2.1.12
   NAD+ + Orthophosphate + D-Glyceraldehyde 3-phosphate <-> H+ + NADH + 3-Phospho-D-glyceroyl phosphate  (inside)
   Genes: lp_0789

313. ATP + 3-Phospho-D-glycerate <=> ADP + 3-Phospho-D-glyceroyl phosphate, EC 2.7.2.3
   ATP + 3-Phospho-D-glycerate <-> ADP + 3-Phospho-D-glyceroyl phosphate  (inside)
   Genes: lp_0790

314. GTP + 3 H2O <=> Formate + 2,5-Diamino-6-(5-phospho-D-ribosylamino)pyrimidin-4(3H)-one + Diphosphate, EC 3.5.4.25
   3 H2O + GTP <-> Diphosphate + Formate + 2,5-Diamino-6-(5-phospho-D-ribosylamino)pyrimidin-4(3H)-one  (inside)
   Genes: lp_1437

315. Propanoyl-CoA + Orthophosphate <=> Propanoyl phosphate + CoA, EC 2.3.1.222, 2.3.1.8
   Propanoyl-CoA + Orthophosphate <-> Propanoyl phosphate + CoA  (inside)
   Genes: lp_0807

316. ATP + Propanoate <=> ADP + Propanoyl phosphate, EC 2.7.2.1, 2.7.2.15
   ATP + Propanoate <-> ADP + Propanoyl phosphate  (inside)
   Genes: lp_0310 or lp_0210 or lp_2242

317. 3-Phospho-D-glycerate + NAD+ <=> 3-Phosphonooxypyruvate + NADH + H+, EC 1.1.1.95
   NAD+ + 3-Phospho-D-glycerate <-> 3-Phosphonooxypyruvate + H+ + NADH  (inside)
   Genes: lp_0203

318. Prephenate <=> Phenylpyruvate + H2O + CO2, EC 4.2.1.91, 4.2.1.51
   Prephenate <-> H2O + Phenylpyruvate + CO2  (inside)
   Genes: lp_2036

319. alpha-D-Glucosamine 1-phosphate <=> D-Glucosamine 6-phosphate, EC 5.4.2.10
   alpha-D-Glucosamine 1-phosphate <-> D-Glucosamine 6-phosphate  (inside)
   Genes: lp_0820

320. 4-Methyl-2-oxopentanoate + CO2 <=> (2S)-2-Isopropyl-3-oxosuccinate, EC 1.1.1.85
   4-Methyl-2-oxopentanoate + CO2 <-> (2S)-2-Isopropyl-3-oxosuccinate  (inside)

321. Carbamoyl phosphate + L-Aspartate <=> Orthophosphate + N-Carbamoyl-L-aspartate, EC 2.1.3.2
   L-Aspartate + Carbamoyl phosphate <-> N-Carbamoyl-L-aspartate + Orthophosphate  (inside)
   Genes: lp_2703

322. (S)-Dihydroorotate + H2O <=> N-Carbamoyl-L-aspartate, EC 3.5.2.3
   (S)-Dihydroorotate + H2O <-> N-Carbamoyl-L-aspartate  (inside)
   Genes: lp_2702

323. ATP + Carbamate <=> ADP + Carbamoyl phosphate, EC 2.7.2.2, 6.3.5.5
   ATP + Carbamate <-> Carbamoyl phosphate + ADP  (inside)
   Genes: lp_1784 or lp_1783 or lp_2700 or lp_0527 or lp_2701 or lp_0526

324. D-erythro-1-(Imidazol-4-yl)glycerol 3-phosphate <=> 3-(Imidazol-4-yl)-2-oxopropyl phosphate + H2O, EC 4.2.1.19
   D-erythro-1-(Imidazol-4-yl)glycerol 3-phosphate <-> H2O + 3-(Imidazol-4-yl)-2-oxopropyl phosphate  (inside)
   Genes: lp_2558

325. ATP + 2-(Formamido)-N1-(5'-phosphoribosyl)acetamidine <=> ADP + Orthophosphate + Aminoimidazole ribotide, EC 6.3.3.1
   ATP + 2-(Formamido)-N1-(5'-phosphoribosyl)acetamidine <-> ADP + Aminoimidazole ribotide + Orthophosphate  (inside)
   Genes: lp_2722

326. ATP + Aminoimidazole ribotide + HCO3- <=> ADP + Orthophosphate + 5-Carboxyamino-1-(5-phospho-D-ribosyl)imidazole, EC 6.3.4.18
   ATP + Aminoimidazole ribotide + HCO3- <-> 5-Carboxyamino-1-(5-phospho-D-ribosyl)imidazole + ADP + Orthophosphate  (inside)
   Genes: lp_1141 or lp_2728

327. 5-Carboxyamino-1-(5-phospho-D-ribosyl)imidazole <=> 1-(5-Phospho-D-ribosyl)-5-amino-4-imidazolecarboxylate, EC 5.4.99.18
   5-Carboxyamino-1-(5-phospho-D-ribosyl)imidazole <-> 1-(5-Phospho-D-ribosyl)-5-amino-4-imidazolecarboxylate  (inside)
   Genes: lp_2729

328. ATP + 1-(5-Phospho-D-ribosyl)-5-amino-4-imidazolecarboxylate + L-Aspartate <=> ADP + Orthophosphate + 1-(5'-Phosphoribosyl)-5-amino-4-(N-succinocarboxamide)-imidazole, EC 6.3.2.6
   L-Aspartate + ATP + 1-(5-Phospho-D-ribosyl)-5-amino-4-imidazolecarboxylate <-> ADP + Orthophosphate + 1-(5'-Phosphoribosyl)-5-amino-4-(N-succinocarboxamide)-imidazole  (inside)
   Genes: lp_2727

329. (2R)-3-Sulfolactate + NAD+ <=> 3-Sulfopyruvate + NADH + H+, EC 1.1.1.337, 1.1.1.37
   (2R)-3-Sulfolactate + NAD+ <-> H+ + NADH + 3-Sulfopyruvate  (inside)
   Genes: lp_1082 or lp_3150

330. Taurocholate + H2O <=> Cholic acid + Taurine, EC 3.5.1.24
   H2O + Taurocholate <-> Cholic acid + Taurine  (inside)
   Genes: lp_0067 or lp_3362 or lp_3536 or lp_2691

331. L-Cysteate <=> Taurine + CO2, EC 4.1.1.15, 4.1.1.29
   L-Cysteate <-> Taurine + CO2  (inside)
   Genes: lp_3420

332. L-Serine <=> Dehydroalanine + H2O, EC 4.3.1.17
   L-Serine <-> H2O + Dehydroalanine  (inside)
   Genes: lp_0505 or lp_0506

333. 10-Formyltetrahydrofolate + 1-(5'-Phosphoribosyl)-5-amino-4-imidazolecarboxamide <=> Tetrahydrofolate + 1-(5'-Phosphoribosyl)-5-formamido-4-imidazolecarboxamide, EC 2.1.2.3
   1-(5'-Phosphoribosyl)-5-amino-4-imidazolecarboxamide + 10-Formyltetrahydrofolate <-> 1-(5'-Phosphoribosyl)-5-formamido-4-imidazolecarboxamide + Tetrahydrofolate  (inside)
   Genes: lp_2720

334. IMP + H2O <=> 1-(5'-Phosphoribosyl)-5-formamido-4-imidazolecarboxamide, EC 3.5.4.10
   H2O + IMP <-> 1-(5'-Phosphoribosyl)-5-formamido-4-imidazolecarboxamide  (inside)
   Genes: lp_2720

335. 5,10-Methenyltetrahydrofolate + H2O <=> 10-Formyltetrahydrofolate + H+, EC 3.5.4.9
   H2O + 5,10-Methenyltetrahydrofolate <-> H+ + 10-Formyltetrahydrofolate  (inside)
   Genes: lp_1599

336. 2,5-Diaminopyrimidine nucleoside triphosphate <=> 2,5-Diamino-6-(5'-triphosphoryl-3',4'-trihydroxy-2'-oxopentyl)-amino-4-oxopyrimidine, EC 3.5.4.16
   2,5-Diaminopyrimidine nucleoside triphosphate <-> 2,5-Diamino-6-(5'-triphosphoryl-3',4'-trihydroxy-2'-oxopentyl)-amino-4-oxopyrimidine  (inside)
   Genes: lp_3297

337. 7,8-Dihydroneopterin 3'-triphosphate + H2O <=> 2,5-Diamino-6-(5'-triphosphoryl-3',4'-trihydroxy-2'-oxopentyl)-amino-4-oxopyrimidine, EC 3.5.4.16
   H2O + 7,8-Dihydroneopterin 3'-triphosphate <-> 2,5-Diamino-6-(5'-triphosphoryl-3',4'-trihydroxy-2'-oxopentyl)-amino-4-oxopyrimidine  (inside)
   Genes: lp_3297

338. 5-Amino-6-(1-D-ribitylamino)uracil + L-3,4-Dihydroxybutan-2-one 4-phosphate <=> 6,7-Dimethyl-8-(D-ribityl)lumazine + 2 H2O + Orthophosphate, EC 2.5.1.78
   5-Amino-6-(1-D-ribitylamino)uracil + L-3,4-Dihydroxybutan-2-one 4-phosphate <-> 2 H2O + 6,7-Dimethyl-8-(D-ribityl)lumazine + Orthophosphate  (inside)
   Genes: lp_1438

339. 2 6,7-Dimethyl-8-(D-ribityl)lumazine <=> Riboflavin + 5-Amino-6-(1-D-ribitylamino)uracil, EC 2.5.1.9
   2 6,7-Dimethyl-8-(D-ribityl)lumazine <-> Riboflavin + 5-Amino-6-(1-D-ribitylamino)uracil  (inside)
   Genes: lp_1436

340. ATP + Riboflavin <=> ADP + FMN, EC 2.7.1.26
   Riboflavin + ATP <-> ADP + FMN  (inside)
   Genes: lp_0850 or lp_2031

341. ATP + FMN <=> Diphosphate + FAD, EC 2.7.7.2
   ATP + FMN <-> Diphosphate + FAD  (inside)
   Genes: lp_2031

342. 5-Amino-6-(5'-phospho-D-ribitylamino)uracil + H2O <=> 5-Amino-6-(1-D-ribitylamino)uracil + Orthophosphate, EC 3.1.3.104
   H2O + 5-Amino-6-(5'-phospho-D-ribitylamino)uracil <-> 5-Amino-6-(1-D-ribitylamino)uracil + Orthophosphate  (inside)
   Genes: lp_2913 or lp_0395 or lp_1876 or lp_1723 or lp_0824

343. ATP + D-Ribulose <=> ADP + D-Ribulose 5-phosphate, EC 2.7.1.16, 2.7.1.47
   ATP + D-Ribulose <-> ADP + D-Ribulose 5-phosphate  (inside)
   Genes: lp_3556

344. D-Ribitol 5-phosphate + NADP+ <=> D-Ribulose 5-phosphate + NADPH + H+, EC 1.1.1.137, 1.1.1.405
   D-Ribitol 5-phosphate + NADP+ <-> H+ + NADPH + D-Ribulose 5-phosphate  (inside)
   Genes: lp_1817

345. 6-Phospho-D-gluconate + NADP+ <=> D-Ribulose 5-phosphate + CO2 + NADPH + H+, EC 1.1.1.351, 1.1.1.44
   NADP+ + 6-Phospho-D-gluconate <-> H+ + NADPH + D-Ribulose 5-phosphate + CO2  (inside)
   Genes: lp_1541

346. Xanthosine 5'-phosphate + H2O <=> Xanthosine + Orthophosphate, EC 3.1.3.5
   H2O + Xanthosine 5'-phosphate <-> Xanthosine + Orthophosphate  (inside)
   Genes: lp_3400 or lp_2056 or lp_2879 or lp_2147

347. XTP + H2O <=> Xanthosine 5'-phosphate + Diphosphate, EC 3.6.1.66
   H2O + XTP <-> Diphosphate + Xanthosine 5'-phosphate  (inside)
   Genes: lp_2267

348. IMP + H2O <=> Inosine + Orthophosphate, EC 3.1.3.99, 3.1.3.5
   H2O + IMP <-> Inosine + Orthophosphate  (inside)
   Genes: lp_3400 or lp_2879 or lp_2147 or lp_2056

349. GTP + IMP + L-Aspartate <=> GDP + Orthophosphate + N6-(1,2-Dicarboxyethyl)-AMP, EC 6.3.4.4
   L-Aspartate + GTP + IMP <-> N6-(1,2-Dicarboxyethyl)-AMP + GDP + Orthophosphate  (inside)
   Genes: lp_3270

350. 3'-UMP + H2O <=> Uridine + Orthophosphate, EC 3.1.3.6
   H2O + 3'-UMP <-> Uridine + Orthophosphate  (inside)
   Genes: lp_2056 or lp_3400

351. dTTP + D-Glucose 1-phosphate <=> Diphosphate + dTDP-glucose, EC 2.7.7.24
   D-Glucose 1-phosphate + dTTP <-> Diphosphate + dTDP-glucose  (inside)
   Genes: lp_1186

352. dTDP-glucose <=> dTDP-4-oxo-6-deoxy-D-glucose + H2O, EC 4.2.1.46
   dTDP-glucose <-> H2O + dTDP-4-oxo-6-deoxy-D-glucose  (inside)
   Genes: lp_1189

353. dTDP-4-oxo-6-deoxy-D-glucose <=> dTDP-4-dehydro-beta-L-rhamnose, EC 5.1.3.13
   dTDP-4-oxo-6-deoxy-D-glucose <-> dTDP-4-dehydro-beta-L-rhamnose  (inside)
   Genes: lp_1188

354. dTMP + H2O <=> Thymidine + Orthophosphate, EC 3.1.3.89, 3.1.3.35, 3.1.3.5
   H2O + dTMP <-> Thymidine + Orthophosphate  (inside)
   Genes: lp_2147 or lp_3400 or lp_2056 or lp_2879

355. ATP + Thymidine <=> ADP + dTMP, EC 2.7.1.21
   ATP + Thymidine <-> ADP + dTMP  (inside)
   Genes: lp_2379

356. Prephenate + NAD+ <=> 3-(4-Hydroxyphenyl)pyruvate + CO2 + NADH + H+, EC 1.3.1.12
   Prephenate + NAD+ <-> H+ + NADH + 3-(4-Hydroxyphenyl)pyruvate + CO2  (inside)
   Genes: lp_2034

357. LL-2,6-Diaminoheptanedioate <=> meso-2,6-Diaminoheptanedioate, EC 5.1.1.7
   LL-2,6-Diaminoheptanedioate <-> meso-2,6-Diaminoheptanedioate  (inside)
   Genes: lp_2185

358. meso-2,6-Diaminoheptanedioate <=> L-Lysine + CO2, EC 4.1.1.20
   meso-2,6-Diaminoheptanedioate <-> L-Lysine + CO2  (inside)
   Genes: lp_1713

359. LysW-gamma-L-lysine + H2O <=> L-Lysine + alpha-Aminoadipate carrier protein LysW, EC 3.5.1.130
   H2O + LysW-gamma-L-lysine <-> alpha-Aminoadipate carrier protein LysW + L-Lysine  (inside)
   Genes: lp_0488

360. L-2-Aminoadipate + alpha-Aminoadipate carrier protein LysW + ATP <=> LysW-gamma-L-alpha-aminoadipate + ADP + Orthophosphate, EC 6.3.2.43
   L-2-Aminoadipate + alpha-Aminoadipate carrier protein LysW + ATP <-> LysW-gamma-L-alpha-aminoadipate + ADP + Orthophosphate  (inside)
   Genes: lp_0484

361. L-Aspartate <=> beta-Alanine + CO2, EC 4.1.1.15, 4.1.1.11
   L-Aspartate <-> beta-Alanine + CO2  (inside)
   Genes: lp_0579

362. ATP + L-Aspartate <=> ADP + 4-Phospho-L-aspartate, EC 2.7.2.4
   L-Aspartate + ATP <-> ADP + 4-Phospho-L-aspartate  (inside)
   Genes: lp_0979 or lp_2308

363. L-Aspartate 4-semialdehyde + Orthophosphate + NADP+ <=> 4-Phospho-L-aspartate + NADPH + H+, EC 1.2.1.11
   NADP+ + L-Aspartate 4-semialdehyde + Orthophosphate <-> H+ + 4-Phospho-L-aspartate + NADPH  (inside)
   Genes: lp_2570 or lp_1346

364. Anthranilate + FADH2 + Oxygen <=> 3-Hydroxyanthranilate + FAD + H2O, EC 1.14.14.8
   Oxygen + Anthranilate + FADH2 <-> H2O + FAD + 3-Hydroxyanthranilate  (inside)
   Genes: lp_0070

365. 2 3-Hydroxyanthranilate + 4 Oxygen <=> Cinnavalininate + 2 Superoxide + 2 Hydrogen peroxide + 2 H+, EC 1.11.1.21, 1.11.1.6
   4 Oxygen + 2 3-Hydroxyanthranilate <-> 2 H+ + 2 Superoxide + Cinnavalininate + 2 Hydrogen peroxide  (inside)
   Genes: lp_3578

366. 7,8-Dihydroneopterin <=> Glycolaldehyde + 6-(Hydroxymethyl)-7,8-dihydropterin, EC 4.1.2.25
   7,8-Dihydroneopterin <-> Glycolaldehyde + 6-(Hydroxymethyl)-7,8-dihydropterin  (inside)
   Genes: lp_3299

367. ATP + 6-(Hydroxymethyl)-7,8-dihydropterin <=> AMP + 6-Hydroxymethyl-7,8-dihydropterin diphosphate, EC 2.7.6.3
   ATP + 6-(Hydroxymethyl)-7,8-dihydropterin <-> AMP + 6-Hydroxymethyl-7,8-dihydropterin diphosphate  (inside)
   Genes: lp_3298

368. 6-Hydroxymethyl-7,8-dihydropterin diphosphate + 4-Aminobenzoate <=> Diphosphate + Dihydropteroate, EC 2.5.1.15
   6-Hydroxymethyl-7,8-dihydropterin diphosphate + 4-Aminobenzoate <-> Diphosphate + Dihydropteroate  (inside)
   Genes: lp_3294

369. 6-(Hydroxymethyl)-7,8-dihydropterin + 4-Aminobenzoate <=> Dihydropteroate + H2O, EC 2.5.1.15
   6-(Hydroxymethyl)-7,8-dihydropterin + 4-Aminobenzoate <-> H2O + Dihydropteroate  (inside)
   Genes: lp_3294

370. Lactose + H2O <=> alpha-D-Glucose + D-Galactose, EC 3.2.1.108, 3.2.1.23
   H2O + Lactose <-> alpha-D-Glucose + D-Galactose  (inside)
   Genes: lp_3469 or lp_3484 or lp_3483

371. D-Gal alpha 1->6D-Gal alpha 1->6D-Glucose + H2O <=> D-Galactose + Melibiose, EC 3.2.1.22
   H2O + D-Gal alpha 1->6D-Gal alpha 1->6D-Glucose <-> Melibiose + D-Galactose  (inside)
   Genes: lp_3485

372. Stachyose + H2O <=> Raffinose + D-Galactose, EC 3.2.1.22
   H2O + Stachyose <-> D-Galactose + Raffinose  (inside)
   Genes: lp_3485

373. Lactosylceramide + H2O <=> Glucosylceramide + D-Galactose, EC 3.2.1.23
   H2O + Lactosylceramide <-> Glucosylceramide + D-Galactose  (inside)
   Genes: lp_3469 or lp_3484 or lp_3483

374. Melibiose + H2O <=> D-Galactose + D-Glucose, EC 3.2.1.22
   H2O + Melibiose <-> D-Glucose + D-Galactose  (inside)
   Genes: lp_3485

375. ATP + D-Glucose <=> ADP + D-Glucose 6-phosphate, EC 2.7.1.2, 2.7.1.1
   ATP + D-Glucose <-> D-Glucose 6-phosphate + ADP  (inside)
   Genes: lp_1573

376. D-Glucose 6-phosphate <=> D-Fructose 6-phosphate, EC 5.3.1.9
   D-Glucose 6-phosphate <-> D-Fructose 6-phosphate  (inside)
   Genes: lp_2502

377. ATP + D-Fructose <=> ADP + D-Fructose 6-phosphate, EC 2.7.1.1, 2.7.1.4
   ATP + D-Fructose <-> ADP + D-Fructose 6-phosphate  (inside)
   Genes: lp_0184 or lp_3637

378. ATP + D-Fructose 6-phosphate <=> ADP + D-Fructose 1,6-bisphosphate, EC 2.7.1.11
   ATP + D-Fructose 6-phosphate <-> ADP + D-Fructose 1,6-bisphosphate  (inside)
   Genes: lp_1898

379. H2O + alpha,alpha'-Trehalose 6-phosphate <=> D-Glucose + D-Glucose 6-phosphate, EC 3.2.1.122, 3.2.1.93
   H2O + alpha,alpha'-Trehalose 6-phosphate <-> D-Glucose 6-phosphate + D-Glucose  (inside)
   Genes: lp_0263

380. alpha,alpha-Trehalose + Orthophosphate <=> D-Glucose + beta-D-Glucose 1-phosphate, EC 2.4.1.64
   alpha,alpha-Trehalose + Orthophosphate <-> beta-D-Glucose 1-phosphate + D-Glucose  (inside)
   Genes: lp_3530

381. Maltose + Orthophosphate <=> D-Glucose + beta-D-Glucose 1-phosphate, EC 2.4.1.8
   Maltose + Orthophosphate <-> beta-D-Glucose 1-phosphate + D-Glucose  (inside)
   Genes: lp_0181 or lp_1730

382. Sucrose + H2O <=> D-Fructose + D-Glucose, EC 3.2.1.48, 3.2.1.26, 3.2.1.20, 3.2.1.10
   H2O + Sucrose <-> D-Glucose + D-Fructose  (inside)
   Genes: lp_0187 or lp_0189 or lp_3534 or lp_3627 or lp_0174 or lp_0193 or lp_3220

383. Maltose + H2O <=> 2 D-Glucose, EC 3.2.1.20
   H2O + Maltose <-> 2 D-Glucose  (inside)
   Genes: lp_0193 or lp_0189 or lp_3534

384. Stachyose + H2O <=> D-Gal alpha 1->6D-Gal alpha 1->6D-Glucose + D-Fructose, EC 3.2.1.26
   H2O + Stachyose <-> D-Gal alpha 1->6D-Gal alpha 1->6D-Glucose + D-Fructose  (inside)
   Genes: lp_0187

385. Raffinose + H2O <=> Melibiose + D-Fructose, EC 3.2.1.26
   H2O + Raffinose <-> Melibiose + D-Fructose  (inside)
   Genes: lp_0187

386. D-Glucose 1-phosphate <=> D-Glucose 6-phosphate, EC 5.4.2.5, 5.4.2.2
   D-Glucose 1-phosphate <-> D-Glucose 6-phosphate  (inside)
   Genes: lp_0764

387. Raffinose + H2O <=> D-Galactose + Sucrose, EC 3.2.1.22
   H2O + Raffinose <-> D-Galactose + Sucrose  (inside)
   Genes: lp_3485

388. ATP + alpha-D-Glucose <=> ADP + alpha-D-Glucose 6-phosphate, EC 2.7.1.2, 2.7.1.1
   alpha-D-Glucose + ATP <-> ADP + alpha-D-Glucose 6-phosphate  (inside)
   Genes: lp_1573

389. D-Glucose 1-phosphate <=> alpha-D-Glucose 6-phosphate, EC 5.4.2.5, 5.4.2.2
   D-Glucose 1-phosphate <-> alpha-D-Glucose 6-phosphate  (inside)
   Genes: lp_0764

390. alpha-D-Glucose 6-phosphate <=> beta-D-Glucose 6-phosphate, EC 5.3.1.9, 5.1.3.15
   alpha-D-Glucose 6-phosphate <-> beta-D-Glucose 6-phosphate  (inside)
   Genes: lp_2502

391. beta-D-Glucose 6-phosphate + NADP+ <=> D-Glucono-1,5-lactone 6-phosphate + NADPH + H+, EC 1.1.1.363, 1.1.1.49
   beta-D-Glucose 6-phosphate + NADP+ <-> D-Glucono-1,5-lactone 6-phosphate + H+ + NADPH  (inside)
   Genes: lp_2681

392. ATP + beta-D-Glucose <=> ADP + beta-D-Glucose 6-phosphate, EC 2.7.1.2, 2.7.1.1
   ATP + beta-D-Glucose <-> beta-D-Glucose 6-phosphate + ADP  (inside)
   Genes: lp_1573

393. L-Dihydroanticapsin + NAD+ <=> L-Anticapsin + NADH + H+, EC 1.1.1.385
   NAD+ + L-Dihydroanticapsin <-> H+ + L-Anticapsin + NADH  (inside)
   Genes: lp_2764 or lp_3033 or lp_1674 or lp_3657 or lp_3500 or lp_3623

394. L-Homoserine + NADP+ <=> L-Aspartate 4-semialdehyde + NADPH + H+, EC 1.1.1.3
   NADP+ + L-Homoserine <-> H+ + L-Aspartate 4-semialdehyde + NADPH  (inside)
   Genes: lp_2535 or lp_0571

395. L-Homoserine + NAD+ <=> L-Aspartate 4-semialdehyde + NADH + H+, EC 1.1.1.3
   NAD+ + L-Homoserine <-> H+ + L-Aspartate 4-semialdehyde + NADH  (inside)
   Genes: lp_2535 or lp_0571

396. 2',3'-Cyclic UMP + H2O <=> 3'-UMP, EC 3.1.4.16
   H2O + 2',3'-Cyclic UMP <-> 3'-UMP  (inside)
   Genes: lp_2299 or lp_3400

397. scyllo-Inositol + NAD+ <=> 2,4,6/3,5-Pentahydroxycyclohexanone + NADH + H+, EC 1.1.1.370
   NAD+ + scyllo-Inositol <-> H+ + 2,4,6/3,5-Pentahydroxycyclohexanone + NADH  (inside)
   Genes: lp_3605

398. myo-Inositol + NAD+ <=> 2,4,6/3,5-Pentahydroxycyclohexanone + NADH + H+, EC 1.1.1.18
   myo-Inositol + NAD+ <-> H+ + 2,4,6/3,5-Pentahydroxycyclohexanone + NADH  (inside)
   Genes: lp_3606

399. scyllo-Inositol + NADP+ <=> 2,4,6/3,5-Pentahydroxycyclohexanone + NADPH + H+, EC 1.1.1.371
   NADP+ + scyllo-Inositol <-> H+ + 2,4,6/3,5-Pentahydroxycyclohexanone + NADPH  (inside)
   Genes: lp_2604

400. 2,4,6/3,5-Pentahydroxycyclohexanone <=> 3D-3,5/4-Trihydroxycyclohexane-1,2-dione + H2O, EC 4.2.1.44
   2,4,6/3,5-Pentahydroxycyclohexanone <-> H2O + 3D-3,5/4-Trihydroxycyclohexane-1,2-dione  (inside)
   Genes: lp_3607

401. Phytoceramide + H2O <=> Fatty acid + Phytosphingosine, EC 3.5.1.23
   H2O + Phytoceramide <-> Phytosphingosine + Fatty acid  (inside)
   Genes: lp_3232

402. Dihydroceramide + H2O <=> Fatty acid + Sphinganine, EC 3.5.1.23
   H2O + Dihydroceramide <-> Sphinganine + Fatty acid  (inside)
   Genes: lp_3232

403. N-Acylsphingosine + H2O <=> Fatty acid + Sphingosine, EC 3.5.1.23
   H2O + N-Acylsphingosine <-> Sphingosine + Fatty acid  (inside)
   Genes: lp_3232

404. 2-Phospho-D-glycerate <=> 3-Phospho-D-glycerate, EC 5.4.2.12, 5.4.2.11
   2-Phospho-D-glycerate <-> 3-Phospho-D-glycerate  (inside)
   Genes: lp_3170 or lp_0597

405. ATP + D-Glycerate <=> ADP + 3-Phospho-D-glycerate, EC 2.7.1.31
   D-Glycerate + ATP <-> ADP + 3-Phospho-D-glycerate  (inside)
   Genes: lp_3266

406. myo-Inositol 4-phosphate + H2O <=> myo-Inositol + Orthophosphate, EC 3.1.3.25
   H2O + myo-Inositol 4-phosphate <-> myo-Inositol + Orthophosphate  (inside)
   Genes: lp_2147

407. Inositol 1-phosphate + H2O <=> myo-Inositol + Orthophosphate, EC 3.1.3.25
   H2O + Inositol 1-phosphate <-> myo-Inositol + Orthophosphate  (inside)
   Genes: lp_2147

408. 1D-myo-Inositol 3-phosphate + H2O <=> myo-Inositol + Orthophosphate, EC 3.1.3.25
   H2O + 1D-myo-Inositol 3-phosphate <-> myo-Inositol + Orthophosphate  (inside)
   Genes: lp_2147

409. ATP + Octanoic acid + Lipoyl-carrier protein E2 <=> [Lipoyl-carrier protein E2]-N6-octanoyl-L-lysine + AMP + Diphosphate, EC 6.3.1.20
   ATP + Octanoic acid + Lipoyl-carrier protein E2 <-> Diphosphate + AMP + [Lipoyl-carrier protein E2]-N6-octanoyl-L-lysine  (inside)
   Genes: lp_2643 or lp_2734

410. [Glycine cleavage system H]-N6-octanoyl-L-lysine + Lipoyl-carrier protein E2 <=> Glycine cleavage system H + [Lipoyl-carrier protein E2]-N6-octanoyl-L-lysine, EC 2.3.1.204
   [Glycine cleavage system H]-N6-octanoyl-L-lysine + Lipoyl-carrier protein E2 <-> Glycine cleavage system H + [Lipoyl-carrier protein E2]-N6-octanoyl-L-lysine  (inside)
   Genes: lp_0477

411. ATP + (R)-Lipoate + Glycine cleavage system H <=> Lipoylprotein + AMP + Diphosphate, EC 6.3.1.20
   Glycine cleavage system H + ATP + (R)-Lipoate <-> Diphosphate + AMP + Lipoylprotein  (inside)
   Genes: lp_2643 or lp_2734

412. 5-(N-Methyl-4,5-dihydro-1H-pyrrol-2-yl)pyridin-2-ol + H2O <=> 6-Hydroxypseudooxynicotine, EC 1.5.3.6, 1.5.3.5
   H2O + 5-(N-Methyl-4,5-dihydro-1H-pyrrol-2-yl)pyridin-2-ol <-> 6-Hydroxypseudooxynicotine  (inside)

413. 5-Methyltetrahydrofolate + NAD+ <=> 5,10-Methylenetetrahydrofolate + NADH + H+, EC 1.5.1.54, 1.5.1.20
   NAD+ + 5-Methyltetrahydrofolate <-> H+ + NADH + 5,10-Methylenetetrahydrofolate  (inside)
   Genes: lp_1374

414. 5,10-Methylenetetrahydrofolate + NADP+ <=> 5,10-Methenyltetrahydrofolate + NADPH, EC 1.5.1.5
   NADP+ + 5,10-Methylenetetrahydrofolate <-> 5,10-Methenyltetrahydrofolate + NADPH  (inside)
   Genes: lp_1599

415. ATP + Folinic acid + H+ <=> ADP + Orthophosphate + 5,10-Methenyltetrahydrofolate, EC 6.3.3.2
   H+ + Folinic acid + ATP <-> 5,10-Methenyltetrahydrofolate + ADP + Orthophosphate  (inside)
   Genes: lp_0320 or lp_0072

416. 5-Methyltetrahydrofolate + NADP+ <=> 5,10-Methylenetetrahydrofolate + NADPH + H+, EC 1.5.1.20, 1.5.1.53
   NADP+ + 5-Methyltetrahydrofolate <-> H+ + NADPH + 5,10-Methylenetetrahydrofolate  (inside)
   Genes: lp_1374

417. Choline + NAD+ <=> Betaine aldehyde + NADH + H+, EC 1.1.1.1
   Choline + NAD+ <-> H+ + Betaine aldehyde + NADH  (inside)
   Genes: lp_0329 or lp_3662

418. Choline + NADP+ <=> Betaine aldehyde + NADPH + H+, EC 1.1.1.1
   Choline + NADP+ <-> H+ + Betaine aldehyde + NADPH  (inside)
   Genes: lp_0329 or lp_3662

419. 4-Hydroxycinnamyl aldehyde + CoA + NADP+ <=> p-Coumaroyl-CoA + NADPH + H+, EC 1.2.1.44
   NADP+ + 4-Hydroxycinnamyl aldehyde + CoA <-> H+ + NADPH + p-Coumaroyl-CoA  (inside)
   Genes: lp_3098

420. Pyridoxine + Oxygen <=> Pyridoxal + Hydrogen peroxide, EC 1.4.3.5, 1.1.3.12
   Oxygen + Pyridoxine <-> Pyridoxal + Hydrogen peroxide  (inside)
   Genes: lp_0030

421. Pyridoxamine + H2O + Oxygen <=> Pyridoxal + Ammonia + Hydrogen peroxide, EC 1.4.3.5
   H2O + Oxygen + Pyridoxamine <-> Ammonia + Pyridoxal + Hydrogen peroxide  (inside)
   Genes: lp_0030

422. ATP + GDP <=> ADP + GTP, EC 2.7.4.6
   ATP + GDP <-> ADP + GTP  (inside)
   Genes: lp_0242

423. Starch + Orthophosphate <=> Amylose + D-Glucose 1-phosphate, EC 2.4.1.1
   Orthophosphate + Starch <-> D-Glucose 1-phosphate + Amylose  (inside)
   Genes: lp_0024

424. UTP + D-Glucose 1-phosphate <=> Diphosphate + UDP-glucose, EC 2.7.7.64, 2.7.7.9
   D-Glucose 1-phosphate + UTP <-> Diphosphate + UDP-glucose  (inside)
   Genes: lp_0757

425. UDP-glucose + 1,2-Diacyl-sn-glycerol <=> UDP + 1,2-Diacyl-3-alpha-D-glucosyl-sn-glycerol, EC 2.4.1.337
   1,2-Diacyl-sn-glycerol + UDP-glucose <-> 1,2-Diacyl-3-alpha-D-glucosyl-sn-glycerol + UDP  (inside)
   Genes: lp_1275

426. UDP-glucose <=> UDP-alpha-D-galactose, EC 5.1.3.2
   UDP-glucose <-> UDP-alpha-D-galactose  (inside)
   Genes: lp_3481 or lp_0709

427. UTP + alpha-D-Galactose 1-phosphate <=> Diphosphate + UDP-alpha-D-galactose, EC 2.7.7.64, 2.7.7.10
   UTP + alpha-D-Galactose 1-phosphate <-> Diphosphate + UDP-alpha-D-galactose  (inside)
   Genes: lp_1801

428. UDP-alpha-D-galactose <=> UDP-alpha-D-galactofuranose, EC 5.4.99.9
   UDP-alpha-D-galactose <-> UDP-alpha-D-galactofuranose  (inside)
   Genes: lp_1176 or lp_1219

429. UDP-glucose + alpha-D-Galactose 1-phosphate <=> D-Glucose 1-phosphate + UDP-alpha-D-galactose, EC 2.7.7.12
   alpha-D-Galactose 1-phosphate + UDP-glucose <-> D-Glucose 1-phosphate + UDP-alpha-D-galactose  (inside)
   Genes: lp_3480

430. ATP + D-Glucose 1-phosphate <=> Diphosphate + ADP-glucose, EC 2.7.7.27
   D-Glucose 1-phosphate + ATP <-> Diphosphate + ADP-glucose  (inside)
   Genes: lp_0021

431. Cinnamaldehyde + CoA + NADP+ <=> Cinnamoyl-CoA + NADPH + H+, EC 1.2.1.44
   NADP+ + Cinnamaldehyde + CoA <-> H+ + NADPH + Cinnamoyl-CoA  (inside)
   Genes: lp_3098

432. 3-Hydroxypimeloyl-[acp] methyl ester <=> Enoylpimeloyl-[acp] methyl ester + H2O, EC 4.2.1.59
   3-Hydroxypimeloyl-[acp] methyl ester <-> H2O + Enoylpimeloyl-[acp] methyl ester  (inside)
   Genes: lp_1670

433. 6-Hydroxyprotopine <=> Dihydrosanguinarine + 2 H2O
   6-Hydroxyprotopine <-> 2 H2O + Dihydrosanguinarine  (inside)

434. (S)-2,3,4,5-Tetrahydropyridine-2-carboxylate + H2O <=> L-2-Aminoadipate 6-semialdehyde, EC 1.2.1.31, 1.4.1.18
   H2O + (S)-2,3,4,5-Tetrahydropyridine-2-carboxylate <-> L-2-Aminoadipate 6-semialdehyde  (inside)

435. 1-(5-Phospho-D-ribosyl)-ATP + H2O <=> Phosphoribosyl-AMP + Diphosphate, EC 3.6.1.31
   H2O + 1-(5-Phospho-D-ribosyl)-ATP <-> Diphosphate + Phosphoribosyl-AMP  (inside)
   Genes: lp_2552

436. Phosphoribosyl-AMP + H2O <=> 5-(5-Phospho-D-ribosylaminoformimino)-1-(5-phosphoribosyl)-imidazole-4-carboxamide, EC 3.5.4.19
   H2O + Phosphoribosyl-AMP <-> 5-(5-Phospho-D-ribosylaminoformimino)-1-(5-phosphoribosyl)-imidazole-4-carboxamide  (inside)
   Genes: lp_2553

437. 5-(5-Phospho-D-ribosylaminoformimino)-1-(5-phosphoribosyl)-imidazole-4-carboxamide <=> N-(5'-Phospho-D-1'-ribulosylformimino)-5-amino-1-(5''-phospho-D-ribosyl)-4-imidazolecarboxamide, EC 5.3.1.16
   5-(5-Phospho-D-ribosylaminoformimino)-1-(5-phosphoribosyl)-imidazole-4-carboxamide <-> N-(5'-Phospho-D-1'-ribulosylformimino)-5-amino-1-(5''-phospho-D-ribosyl)-4-imidazolecarboxamide  (inside)
   Genes: lp_2556

438. (2R,3R)-3-Methylglutamyl-5-semialdehyde-N6-lysine <=> L-Pyrrolysine + H2O
   (2R,3R)-3-Methylglutamyl-5-semialdehyde-N6-lysine <-> H2O + L-Pyrrolysine  (inside)

439. Butyryl-[acp] + NAD+ <=> But-2-enoyl-[acyl-carrier protein] + NADH + H+, EC 1.3.1.9
   Butyryl-[acp] + NAD+ <-> H+ + But-2-enoyl-[acyl-carrier protein] + NADH  (inside)
   Genes: lp_0912 or lp_1681

440. (3R)-3-Hydroxybutanoyl-[acyl-carrier protein] <=> But-2-enoyl-[acyl-carrier protein] + H2O, EC 2.3.1.86, 2.3.1.85, 4.2.1.59
   (3R)-3-Hydroxybutanoyl-[acyl-carrier protein] <-> H2O + But-2-enoyl-[acyl-carrier protein]  (inside)
   Genes: lp_1670

441. (E)-Phenylacetaldoxime <=> (Z)-Phenylacetaldehyde oxime, EC 1.14.14.44
   (E)-Phenylacetaldoxime <-> (Z)-Phenylacetaldehyde oxime  (inside)

442. Cellodextrin <=> Cellobiose, EC 3.2.1.91, 3.2.1.4
   Cellodextrin <-> Cellobiose  (inside)
   Genes: lp_1187

443. (1R,6R)-1,4,5,5a,6,9-Hexahydrophenazine-1,6-dicarboxylate + Oxygen <=> (1R,10aS)-1,4,10,10a-Tetrahydrophenazine-1-carboxylate + Hydrogen peroxide + CO2
   Oxygen + (1R,6R)-1,4,5,5a,6,9-Hexahydrophenazine-1,6-dicarboxylate <-> (1R,10aS)-1,4,10,10a-Tetrahydrophenazine-1-carboxylate + Hydrogen peroxide + CO2  (inside)

444. ATP + (R)-Mevalonate <=> ADP + (R)-5-Phosphomevalonate, EC 2.7.1.36
   ATP + (R)-Mevalonate <-> ADP + (R)-5-Phosphomevalonate  (inside)
   Genes: lp_1735

445. ATP + (R)-5-Phosphomevalonate <=> ADP + (R)-5-Diphosphomevalonate, EC 2.7.4.2
   ATP + (R)-5-Phosphomevalonate <-> ADP + (R)-5-Diphosphomevalonate  (inside)
   Genes: lp_1733

446. ATP + (R)-5-Diphosphomevalonate <=> ADP + Orthophosphate + Isopentenyl diphosphate + CO2, EC 4.1.1.33
   ATP + (R)-5-Diphosphomevalonate <-> ADP + Isopentenyl diphosphate + Orthophosphate + CO2  (inside)
   Genes: lp_1734

447. Geranyl diphosphate + Isopentenyl diphosphate <=> Diphosphate + trans,trans-Farnesyl diphosphate, EC 2.5.1.10
   Isopentenyl diphosphate + Geranyl diphosphate <-> Diphosphate + trans,trans-Farnesyl diphosphate  (inside)
   Genes: lp_1602

448. 2 trans,trans-Farnesyl diphosphate <=> Diphosphate + Presqualene diphosphate, EC 2.5.1.21, 2.5.1.96, 2.5.1.103
   2 trans,trans-Farnesyl diphosphate <-> Diphosphate + Presqualene diphosphate  (inside)
   Genes: lp_3263

Subsystem: Metabolic pathways